One subsystem of 1899017.0 (lanl/friendlyNets), a genome-scale metabolic model of Candidatus Melainabacteria bacterium MEL.A1: 11 reactions and 9 genes.
The model file names no subsystems; reactions are grouped by the subsystem or pathway that their identifiers have in BiGG, VMH, KEGG or MetaCyc, so a group may be only a fragment of its pathway.

1. N-acetylmuramate 6-phosphate hydro-lyase (N-acetyl-D-glucosamine 6-phosphate forming), EC 4.2.1.126
   H2O + MurNAc 6-phosphate <=> D-Lactate + H+ + N-Acetyl-D-glucosamine 6-phosphate  (cytosol)
   Genes: AOR38317.1

2. N-Acetyl-D-glucosamine-6-phosphate amidohydrolase, EC 3.5.1.25
   N-Acetyl-D-glucosamine 6-phosphate + H2O <=> Acetate + D-Glucosamine phosphate  (cytosol)
   Genes: AOR38279.1

3. D-Glucosamine 1-phosphate 1,6-phosphomutase, EC 5.4.2.10
   D-Glucosamine1-phosphate <=> D-Glucosamine phosphate  (cytosol)
   Genes: AOR38947.1

4. N-Acetyl-D-glucosamine 6-phosphate 2-epimerase, EC 5.1.3.9
   N-Acetyl-D-glucosamine 6-phosphate <=> N-Acetylmannosamine 6-phosphate  (cytosol)
   Genes: AOR39336.1

5. UDP-N-acetylmuramate:NADP+ oxidoreductase, EC 1.1.1.158, 1.3.1.98
   NADP + UDP-MurNAc <=> UDP-N-acetylglucosamine enolpyruvate + NADPH + H+  (cytosol)
   Genes: AOR39232.1

6. chitobiose N-acetylglucosaminohydrolase, EC 3.2.1.52
   Chitobiose + H2O => 2 N-Acetyl-D-glucosamine  (cytosol)
   Genes: AOR38577.1

7. Acetyl-CoA:D-glucosamine-1-phosphate N-acetyltransferase, EC 2.3.1.157
   D-Glucosamine1-phosphate + Acetyl-CoA => N-Acetyl-D-glucosamine1-phosphate + CoA + H+  (cytosol)
   Genes: AOR37769.1 and AOR37769.1

8. UTP:N-acetyl-alpha-D-glucosamine-1-phosphate uridylyltransferase, EC 2.7.7.23
   UTP + N-Acetyl-D-glucosamine1-phosphate => PPi + UDP-N-acetylglucosamine  (cytosol)
   Genes: AOR37769.1 and AOR37769.1

9. UDP-N-acetyl-D-glucosamine 2-epimerase, EC 3.2.1.183, 5.1.3.14
   H2O + UDP-N-acetylglucosamine => N-Acetyl-D-mannosamine + UDP  (cytosol)
   Genes: AOR37877.1

10. UDP-N-acetyl-D-glucosamine 2-epimerase, EC 5.1.3.14
   UDP-N-acetylglucosamine <=> UDP-N-acetyl-D-mannosamine  (cytosol)
   Genes: AOR37877.1

11. Phosphoenolpyruvate:UDP-N-acetyl-D-glucosamine 1-carboxyvinyl-transferase, EC 2.5.1.7
   UDP-N-acetylglucosamine + Phosphoenolpyruvate => Phosphate + UDP-N-acetylglucosamine enolpyruvate  (cytosol)
   Genes: AOR38594.1

Genes: AOR37877.1, AOR38279.1, AOR38317.1, AOR39336.1, AOR39232.1, AOR38594.1, AOR38577.1, AOR37769.1, AOR38947.1

Subsystem: Amino sugar and nucleotide sugar metabolism